Pathway: Monobactam biosynthesis - Pseudarthrobacter sp. NIBRBAC000502770
KEGG pathway psnb00261
Organism: Pseudarthrobacter sp. NIBRBAC000502770 (Prokaryotes > Bacteria > Actinomycetota > Pseudarthrobacter)
The steps and any description are KEGG's general ones. This genome's genes are matched to them by orthology.
Only part of this genome's gene assignments is listed here.
Class: Metabolism > Biosynthesis of other secondary metabolites

Reactions
* Sulfate => Adenylyl sulfate. ATP + Sulfate <=> Diphosphate + Adenylyl sulfate (R00529, EC 2.7.7.4). Catalysed by sulfate adenylyltransferase subunit 2: cysD (NIBR502770_13105).

Other genes on the map
* asd (NIBR502770_12670): aspartate-semialdehyde dehydrogenase [K00133; EC 1.2.1.11]
